A KEGG organism pathway
Organism: Escherichia coli O81 ED1a (commensal) (Prokaryotes > Bacteria > Enterobacteria > Escherichia) (part 1 of 2)
Derived from the reference map by orthology, which does not show that the pathway is active here.

Reaction sequence 1
1) beta-D-Glucose 6-phosphate <=> D-Glucono-1,5-lactone 6-phosphate. beta-D-Glucose 6-phosphate + NADP+ <=> D-Glucono-1,5-lactone 6-phosphate + NADPH + H+ (R02736, EC 1.1.1.363, 1.1.1.49). Catalysed by glucose-6-phosphate 1-dehydrogenase: zwf (ECED1_2057). Alternatively: beta-D-Glucose 6-phosphate + NAD+ <=> D-Glucono-1,5-lactone 6-phosphate + NADH + H+ (R10907, EC 1.1.1.363). Catalysed by glucose-6-phosphate 1-dehydrogenase: zwf.
2) D-Glucono-1,5-lactone 6-phosphate <=> 6-Phospho-D-gluconate. D-Glucono-1,5-lactone 6-phosphate + H2O <=> 6-Phospho-D-gluconate (R02035, EC 3.1.1.31). Catalysed by 6-phosphogluconolactonase: pgl (ECED1_0729).
3) 6-Phospho-D-gluconate <=> D-Ribulose 5-phosphate. 6-Phospho-D-gluconate + NADP+ <=> D-Ribulose 5-phosphate + CO2 + NADPH + H+ (R01528, EC 1.1.1.44). Catalysed by 6-phosphogluconate dehydrogenase: gnd (ECED1_2378). Alternatively: 6-Phospho-D-gluconate + NAD+ <=> D-Ribulose 5-phosphate + CO2 + NADH + H+ (R10221, EC 1.1.1.343). Catalysed by 6-phosphogluconate dehydrogenase: gnd.
4) D-Ribulose 5-phosphate <=> D-Xylulose 5-phosphate (R01529, EC 5.1.3.1). Catalysed by ribulose-phosphate 3-epimerase: rpe (ECED1_4044).
5) From the product of step 3: D-Ribulose 5-phosphate <=> D-Ribose 5-phosphate. D-Ribose 5-phosphate <=> D-Ribulose 5-phosphate (R01056, EC 5.3.1.6). Catalysed by ribose 5-phosphate isomerase A: rpiA (ECED1_3372); ribose 5-phosphate isomerase B: rpiB (ECED1_4824).
6) D-Ribose 5-phosphate + D-Xylulose 5-phosphate <=> Sedoheptulose 7-phosphate + D-Glyceraldehyde 3-phosphate. Sedoheptulose 7-phosphate + D-Glyceraldehyde 3-phosphate <=> D-Ribose 5-phosphate + D-Xylulose 5-phosphate (R01641, EC 2.2.1.1). Catalysed by transketolase: tktB (ECED1_2898), tktA (ECED1_3397), ECED1_4517.
7) Sedoheptulose 7-phosphate + D-Glyceraldehyde 3-phosphate <=> D-Erythrose 4-phosphate + D-Fructose 6-phosphate (R08575, EC 2.2.1.2). Catalysed by transaldolase: talB (ECED1_0008), talA (ECED1_2897).
8) D-Erythrose 4-phosphate + D-Xylulose 5-phosphate <=> D-Fructose 6-phosphate + D-Glyceraldehyde 3-phosphate. D-Fructose 6-phosphate + D-Glyceraldehyde 3-phosphate <=> D-Erythrose 4-phosphate + D-Xylulose 5-phosphate (R01067, EC 2.2.1.1). Catalysed by transketolase: tktB, tktA, ECED1_4517.
9) D-Fructose 6-phosphate <=> alpha-D-Glucose 6-phosphate. alpha-D-Glucose 6-phosphate <=> D-Fructose 6-phosphate (R13199, EC 5.3.1.9). Catalysed by glucose-6-phosphate isomerase: pgi (ECED1_4740).
10) alpha-D-Glucose 6-phosphate <=> beta-D-Glucose 6-phosphate (R02739, EC 5.1.3.15, 5.3.1.9). Catalysed by glucose-6-phosphate 1-epimerase: yeaD (ECED1_1985); glucose-6-phosphate isomerase: pgi.

Reaction sequence 2
1) L-Lysine <=> Cadaverine. L-Lysine <=> Cadaverine + CO2 (R00462, EC 4.1.1.18). Catalysed by lysine decarboxylase: ldcC (ECED1_0192), cadA (ECED1_4867).
2) Cadaverine <=> 5-Aminopentanal. Cadaverine + 2-Oxoglutarate <=> 5-Aminopentanal + L-Glutamate (R12214, EC 2.6.1.82). Catalysed by putrescine aminotransferase: ygjG (ECED1_3741).
3) 5-Aminopentanal <=> 5-Aminopentanoate. 5-Aminopentanal + NAD+ + H2O <=> 5-Aminopentanoate + NADH + H+ (R12215, EC 1.2.1.19). Catalysed by aminobutyraldehyde dehydrogenase: ydcW (ECED1_1598).
4) 5-Aminopentanoate <=> 5-Oxopentanoate. 5-Aminopentanoate + 2-Oxoglutarate <=> 5-Oxopentanoate + L-Glutamate (R02274, EC 2.6.1.48). Catalysed by 4-aminobutyrate aminotransferase / (S)-3-amino-2-methylpropionate transaminase / 5-aminovalerate transaminase: gabT (ECED1_3115).
5) 5-Oxopentanoate <=> Glutarate. 5-Oxopentanoate + NAD+ + H2O <=> Glutarate + NADH + H+ (R02401, EC 1.2.1.20). Catalysed by succinate-semialdehyde dehydrogenase / glutarate-semialdehyde dehydrogenase: gabD (ECED1_3114).
6) Glutarate + 2-Oxoglutarate <=> (S)-2-Hydroxyglutarate + Succinate. Glutarate + 2-Oxoglutarate + Oxygen <=> (S)-2-Hydroxyglutarate + Succinate + CO2 (R12216, EC 1.14.11.64). Catalysed by glutarate dioxygenase: ygaT (ECED1_3112).
7) (S)-2-Hydroxyglutarate <=> 2-Oxoglutarate. (S)-2-Hydroxyglutarate + Quinone <=> 2-Oxoglutarate + Hydroquinone (R12217, EC 1.1.5.13). Catalysed by (S)-2-hydroxyglutarate dehydrogenase: ygaF (ECED1_3113).

Reaction sequence 3 (genes listed for only part of it)
1) trans-Cinnamate <=> cis-3-(3-Carboxyethenyl)-3,5-cyclohexadiene-1,2-diol. Reaction R06783. No gene is listed for this step.
2) cis-3-(3-Carboxyethenyl)-3,5-cyclohexadiene-1,2-diol <=> trans-2,3-Dihydroxycinnamate. Reaction R06785. No gene is listed for this step.
3) From the substrate of step 1: trans-Cinnamate => trans-3-Hydroxycinnamate. Reaction R06781. No gene is listed for this step.
4) trans-3-Hydroxycinnamate <=> trans-2,3-Dihydroxycinnamate. trans-3-Hydroxycinnamate + Oxygen + NADH + H+ <=> trans-2,3-Dihydroxycinnamate + H2O + NAD+ (R06787, EC 1.14.13.127). Catalysed by 3-(3-hydroxy-phenyl)propionate hydroxylase: mhpA (ECED1_0375).
5) trans-2,3-Dihydroxycinnamate <=> 2-Hydroxy-6-ketononatrienedioate. trans-2,3-Dihydroxycinnamate + Oxygen <=> 2-Hydroxy-6-ketononatrienedioate (R06788, EC 1.13.11.16). Catalysed by 2,3-dihydroxyphenylpropionate 1,2-dioxygenase: mhpB (ECED1_0376).
6) 2-Hydroxy-6-ketononatrienedioate <=> 2-Hydroxy-2,4-pentadienoate. 2-Hydroxy-6-ketononatrienedioate + H2O <=> 2-Hydroxy-2,4-pentadienoate + Fumarate (R06789, EC 3.7.1.14). Catalysed by 2-hydroxy-6-oxonona-2,4-dienedioate hydrolase: mhpC (ECED1_0377).
7) 2-Hydroxy-2,4-pentadienoate <=> 4-Hydroxy-2-oxopentanoate. 2-Hydroxy-2,4-pentadienoate + H2O <=> 4-Hydroxy-2-oxopentanoate (R02601, EC 4.2.1.80). Catalysed by 2-keto-4-pentenoate hydratase: mhpD (ECED1_0378).
8) 4-Hydroxy-2-oxopentanoate <=> Acetaldehyde. Acetaldehyde + Pyruvate <=> 4-Hydroxy-2-oxopentanoate (R00750, EC 4.1.3.39). Catalysed by 4-hydroxy 2-oxovalerate aldolase: mhpE (ECED1_0380).
9) Acetaldehyde <=> Acetyl-CoA. Acetaldehyde + CoA + NAD+ <=> Acetyl-CoA + NADH + H+ (R00228, EC 1.2.1.10). Catalysed by aldehyde dehydrogenase: eutE (ECED1_2888); acetaldehyde dehydrogenase / alcohol dehydrogenase: adhE (ECED1_1392); acetaldehyde dehydrogenase: mhpF (ECED1_0379).

Reaction sequence 4 (genes listed for only part of it)
1) Oxaloacetate + Propanoyl-CoA <=> 2-Methylcitrate. 2-Methylcitrate + CoA <=> Propanoyl-CoA + Oxaloacetate + H2O (R00931, EC 2.3.3.5). Catalysed by 2-methylcitrate synthase: prpC (ECED1_0365).
2) 2-Methylcitrate <=> 2-Methyl-trans-aconitate. Reaction R11263. No gene is listed for this step.
3) 2-Methyl-trans-aconitate <=> (Z)-But-2-ene-1,2,3-tricarboxylate. Reaction R11264. No gene is listed for this step.
Alternative to steps 2-3: 2-Methylcitrate <=> (Z)-But-2-ene-1,2,3-tricarboxylate. 2-Methylcitrate <=> (Z)-But-2-ene-1,2,3-tricarboxylate + H2O (R04424, EC 4.2.1.79). Catalysed by 2-methylcitrate dehydratase: prpD (ECED1_0366).
4) (Z)-But-2-ene-1,2,3-tricarboxylate <=> (2S,3R)-3-Hydroxybutane-1,2,3-tricarboxylate. (2S,3R)-3-Hydroxybutane-1,2,3-tricarboxylate <=> (Z)-But-2-ene-1,2,3-tricarboxylate + H2O (R04425, EC 4.2.1.99). Catalysed by aconitate hydratase 2 / 2-methylisocitrate dehydratase: acnB (ECED1_0122).
5) (2S,3R)-3-Hydroxybutane-1,2,3-tricarboxylate <=> Succinate. (2S,3R)-3-Hydroxybutane-1,2,3-tricarboxylate <=> Pyruvate + Succinate (R00409, EC 4.1.3.30). Catalysed by isocitrate/methylisocitrate lyase: aceA (ECED1_4722); methylisocitrate lyase: prpB (ECED1_0364).
6) Succinate <=> Fumarate. Quinone + Succinate <=> Hydroquinone + Fumarate (R02164, EC 1.3.5.1). Catalysed by succinate dehydrogenase flavoprotein subunit: sdhA (ECED1_0693); succinate dehydrogenase iron-sulfur subunit: sdhB (ECED1_0694); succinate dehydrogenase cytochrome b subunit: sdhC (ECED1_0691); succinate dehydrogenase membrane anchor subunit: sdhD (ECED1_0692); succinate dehydrogenase flavoprotein subunit: frdA (ECED1_4943); succinate dehydrogenase iron-sulfur subunit: frdB (ECED1_4942); succinate dehydrogenase subunit C: frdC (ECED1_4941); succinate dehydrogenase subunit D: frdD (ECED1_4940).
7) Fumarate <=> (S)-Malate. (S)-Malate <=> Fumarate + H2O (R01082, EC 4.2.1.2). Catalysed by fumarate hydratase D: ydhZ (ECED1_1874); fumarate hydratase, class I: fumA (ECED1_1811), fumB (ECED1_4855); fumarate hydratase, class II: fumC (ECED1_1810); fumarate hydratase E: yggD (ECED1_3390).
8) (S)-Malate <=> Oxaloacetate. (S)-Malate + NAD+ <=> Oxaloacetate + NADH + H+ (R00342, EC 1.1.1.37). Catalysed by malate dehydrogenase: mdh (ECED1_3886). Alternatively: (S)-Malate + Quinone <=> Oxaloacetate + Hydroquinone (R00361, EC 1.1.5.4). Catalysed by malate dehydrogenase (quinone): mqo (ECED1_2676).

Reaction sequence 5
1) Ascorbate <=> L-Ascorbate 6-phosphate. Protein N(pi)-phospho-L-histidine + Ascorbate <=> Protein histidine + L-Ascorbate 6-phosphate (R07671, EC 2.7.1.194). Catalysed by ascorbate PTS system EIIA or EIIAB component: ulaC (ECED1_4982); ascorbate PTS system EIIB component: ulaB (ECED1_4981); ascorbate PTS system EIIC component: ulaA (ECED1_4980).
2) L-Ascorbate 6-phosphate <=> 3-Dehydro-L-gulonate 6-phosphate. L-Ascorbate 6-phosphate + H2O <=> 3-Dehydro-L-gulonate 6-phosphate (R07677, EC 3.1.1.-). Catalysed by L-ascorbate 6-phosphate lactonase: ulaG (ECED1_4979).
3) 3-Dehydro-L-gulonate 6-phosphate <=> L-Xylulose 5-phosphate. 3-Dehydro-L-gulonate 6-phosphate + H+ <=> L-Xylulose 5-phosphate + CO2 (R07125, EC 4.1.1.85). Catalysed by 3-dehydro-L-gulonate-6-phosphate decarboxylase: sgbH (ECED1_4270), ulaD (ECED1_4983).
4) L-Xylulose 5-phosphate <=> L-Ribulose 5-phosphate. L-Ribulose 5-phosphate <=> L-Xylulose 5-phosphate (R03244, EC 5.1.3.22). Catalysed by L-ribulose-5-phosphate 3-epimerase: sgbU (ECED1_4271), ulaE (ECED1_5047).
5) L-Ribulose 5-phosphate <=> D-Xylulose 5-phosphate (R05850, EC 5.1.3.4). Catalysed by L-ribulose-5-phosphate 4-epimerase: araD (ECED1_0060), sgbE (ECED1_4272), ulaF (ECED1_5048).

Reaction sequence 6
1) D-Galacturonate <=> D-Tagaturonate (R01983, EC 5.3.1.12). Catalysed by glucuronate isomerase: uxaC (ECED1_3759).
2) D-Tagaturonate <=> D-Altronate. D-Altronate + NAD+ <=> D-Tagaturonate + NADH + H+ (R02555, EC 1.1.1.58). Catalysed by tagaturonate reductase: uxaB (ECED1_1653).
3) D-Altronate <=> 2-Dehydro-3-deoxy-D-gluconate. D-Altronate <=> 2-Dehydro-3-deoxy-D-gluconate + H2O (R01540, EC 4.2.1.7). Catalysed by altronate hydrolase: uxaA (ECED1_3758).
4) 2-Dehydro-3-deoxy-D-gluconate <=> 2-Dehydro-3-deoxy-6-phospho-D-gluconate. ATP + 2-Dehydro-3-deoxy-D-gluconate <=> ADP + 2-Dehydro-3-deoxy-6-phospho-D-gluconate (R01541, EC 2.7.1.45). Catalysed by 2-dehydro-3-deoxygluconokinase: kdgK (ECED1_4204).
5) 2-Dehydro-3-deoxy-6-phospho-D-gluconate <=> Pyruvate + D-Glyceraldehyde 3-phosphate. 2-Dehydro-3-deoxy-6-phospho-D-gluconate <=> D-Glyceraldehyde 3-phosphate + Pyruvate (R05605, EC 4.1.2.14). Catalysed by 2-dehydro-3-deoxyphosphogluconate aldolase / (4S)-4-hydroxy-2-oxoglutarate aldolase: eda (ECED1_2055).

Reaction sequence 7
1) Sulfate <=> Adenylyl sulfate. ATP + Sulfate <=> Diphosphate + Adenylyl sulfate (R00529, EC 2.7.7.4). Catalysed by sulfate adenylyltransferase subunit 1: cysN (ECED1_3207); sulfate adenylyltransferase subunit 2: cysD (ECED1_3208).
2) Adenylyl sulfate <=> 3'-Phosphoadenylyl sulfate. ATP + Adenylyl sulfate <=> ADP + 3'-Phosphoadenylyl sulfate (R00509, EC 2.7.1.25). Catalysed by adenylylsulfate kinase: cysC (ECED1_3206).
3) 3'-Phosphoadenylyl sulfate <=> Sulfite. Thioredoxin + 3'-Phosphoadenylyl sulfate <=> Thioredoxin disulfide + Sulfite + Adenosine 3',5'-bisphosphate (R02021, EC 1.8.4.8). Catalysed by phosphoadenosine phosphosulfate reductase: cysH (ECED1_3211).
4) Sulfite <=> Hydrogen sulfide. Hydrogen sulfide + 3 NADP+ + 3 H2O <=> Sulfite + 3 NADPH + 3 H+ (R00858, EC 1.8.1.2). Catalysed by sulfite reductase (NADPH) flavoprotein alpha-component: cysJ (ECED1_3213); sulfite reductase (NADPH) hemoprotein beta-component: cysI (ECED1_3212).

Reaction sequence 8
1) Nitrate => Nitrite. Nitrite + Acceptor + H2O <=> Nitrate + Reduced acceptor (R00798, EC 1.7.99.-). Catalysed by nitrate reductase / nitrite oxidoreductase, alpha subunit: narG (ECED1_1374), narZ (ECED1_1621); nitrate reductase / nitrite oxidoreductase, beta subunit: narH (ECED1_1375), narY (ECED1_1620); nitrate reductase gamma subunit: narI (ECED1_1377), narV (ECED1_1618); nitrate reductase (cytochrome): napA (ECED1_2671); nitrate reductase (cytochrome), electron transfer subunit: napB (ECED1_2668). Alternatively: Nitrate + Hydroquinone <=> Nitrite + Quinone + H2O (R09497, EC 1.7.5.1). Catalysed by nitrate reductase / nitrite oxidoreductase, alpha subunit: narG, narZ; nitrate reductase / nitrite oxidoreductase, beta subunit: narH, narY; nitrate reductase gamma subunit: narI, narV. Alternatively: 2 Ferrocytochrome + Nitrate <=> 2 Ferricytochrome + Nitrite + H2O (R03071, EC 1.9.6.1). Catalysed by nitrate reductase (cytochrome): napA.
2) Nitrite <=> Ammonia. Ammonia + 3 NAD+ + 2 H2O <=> Nitrite + 3 NADH + 3 H+ (R00787, EC 1.7.1.15). Catalysed by nitrite reductase (NADH) large subunit: nirB (ECED1_4029); nitrite reductase (NADH) small subunit: nirD (ECED1_4030). Alternatively: Ammonia + 2 H2O + 6 Ferricytochrome c <=> Nitrite + 6 Ferrocytochrome c + 6 H+ (R05712, EC 1.7.2.2). Catalysed by nitrite reductase (cytochrome c-552): nrfA (ECED1_4798).

Reaction sequence 9
1) Acetyl-CoA <=> Acetyl phosphate. Acetyl-CoA + Orthophosphate <=> CoA + Acetyl phosphate (R00230, EC 2.3.1.8). Catalysed by phosphate acetyltransferase: pta (ECED1_2761); putative phosphotransacetylase: ECED1_3449.
2) Acetyl phosphate <=> Acetate. ATP + Acetate <=> ADP + Acetyl phosphate (R00315, EC 2.7.2.1). Catalysed by acetate kinase: ackA (ECED1_2760).

Reaction sequence 10 (genes listed for only part of it)
1) CO2 + D-Ribulose 1,5-bisphosphate <=> 3-Phospho-D-glycerate. Reaction R00024. No gene is listed for this step.
2) 3-Phospho-D-glycerate <=> 3-Phospho-D-glyceroyl phosphate. ATP + 3-Phospho-D-glycerate <=> ADP + 3-Phospho-D-glyceroyl phosphate (R01512, EC 2.7.2.3). Catalysed by phosphoglycerate kinase: pgk (ECED1_3381).
3) 3-Phospho-D-glyceroyl phosphate <=> D-Glyceraldehyde 3-phosphate. D-Glyceraldehyde 3-phosphate + Orthophosphate + NAD+ <=> 3-Phospho-D-glyceroyl phosphate + NADH + H+ (R01061, EC 1.2.1.12). Catalysed by glyceraldehyde 3-phosphate dehydrogenase (phosphorylating): gapC (ECED1_1574), gapA (ECED1_1984).
4) D-Glyceraldehyde 3-phosphate <=> Glycerone phosphate (R01015, EC 5.3.1.1). Catalysed by triosephosphate isomerase (TIM): tpiA (ECED1_4621).
5) D-Glyceraldehyde 3-phosphate + Glycerone phosphate <=> D-Fructose 1,6-bisphosphate. D-Fructose 1,6-bisphosphate <=> Glycerone phosphate + D-Glyceraldehyde 3-phosphate (R01068, EC 4.1.2.13). Catalysed by fructose-bisphosphate aldolase, class II: fbaA (ECED1_3380), ECED1_4343, ECED1_4344.
6) D-Fructose 1,6-bisphosphate <=> D-Fructose 6-phosphate. D-Fructose 1,6-bisphosphate + H2O <=> D-Fructose 6-phosphate + Orthophosphate (R00762, EC 3.1.3.11). Catalysed by fructose-1,6-bisphosphatase II: glpX (ECED1_4627); fructose-1,6-bisphosphatase I: fbp (ECED1_5087).
7) D-Fructose 6-phosphate + D-Glyceraldehyde 3-phosphate <=> D-Erythrose 4-phosphate + D-Xylulose 5-phosphate. Reaction R01067 (tktB, tktA, ECED1_4517), as in step 8 of reaction sequence 1.
8) D-Erythrose 4-phosphate + Glycerone phosphate <=> Sedoheptulose 1,7-bisphosphate. Sedoheptulose 1,7-bisphosphate <=> Glycerone phosphate + D-Erythrose 4-phosphate (R01829, EC 4.1.2.13). Catalysed by fructose-bisphosphate aldolase, class II: fbaA, ECED1_4343, ECED1_4344.
9) From the product of step 7: D-Erythrose 4-phosphate + D-Fructose 6-phosphate <=> Sedoheptulose 7-phosphate + D-Glyceraldehyde 3-phosphate. Reaction R08575 (talB, talA), as in step 7 of reaction sequence 1.
10) From the product of step 8: Sedoheptulose 1,7-bisphosphate <=> Sedoheptulose 7-phosphate. Reaction R01845. No gene is listed for this step.
11) Sedoheptulose 7-phosphate + D-Glyceraldehyde 3-phosphate <=> D-Ribose 5-phosphate + D-Xylulose 5-phosphate. Reaction R01641 (tktB, tktA, ECED1_4517), as in step 6 of reaction sequence 1.
12) D-Ribose 5-phosphate <=> D-Ribulose 5-phosphate. Reaction R01056 (rpiA, rpiB), as in step 5 of reaction sequence 1.
13) From the product of step 11: D-Xylulose 5-phosphate <=> D-Ribulose 5-phosphate. Reaction R01529 (rpe), as in step 4 of reaction sequence 1.
14) D-Ribulose 5-phosphate <=> D-Ribulose 1,5-bisphosphate. ATP + D-Ribulose 5-phosphate <=> ADP + D-Ribulose 1,5-bisphosphate (R01523, EC 2.7.1.19). Catalysed by phosphoribulokinase: prkB (ECED1_4018).

Reaction sequence 11 (genes listed for only part of it)
1) Acetyl-CoA <=> Pyruvate. 2 Reduced ferredoxin + Acetyl-CoA + CO2 + 2 H+ <=> 2 Oxidized ferredoxin + Pyruvate + CoA (R01196, EC 1.2.7.1). Catalysed by pyruvate-ferredoxin/flavodoxin oxidoreductase: ydbK (ECED1_1561). Alternatively: Pyruvate + CoA + Oxidized flavodoxin <=> Acetyl-CoA + CO2 + Reduced flavodoxin (R10866, EC 1.2.8.1). Catalysed by pyruvate-ferredoxin/flavodoxin oxidoreductase: ydbK.
2) Pyruvate <=> Phosphoenolpyruvate. ATP + Pyruvate + H2O <=> AMP + Phosphoenolpyruvate + Orthophosphate (R00199, EC 2.7.9.2). Catalysed by pyruvate, water dikinase: pps (ECED1_1904).
3) Phosphoenolpyruvate <=> Oxaloacetate. Orthophosphate + Oxaloacetate <=> H2O + Phosphoenolpyruvate + CO2 (R00345, EC 4.1.1.31). Catalysed by phosphoenolpyruvate carboxylase: ppc (ECED1_4661).
4) Oxaloacetate <=> (S)-Malate. Reaction R00342 (mdh), as in step 8 of reaction sequence 4.
5) (S)-Malate <=> Fumarate. Reaction R01082 (ydhZ, fumA, fumB, fumC, yggD), as in step 7 of reaction sequence 4.
6) Fumarate <=> Succinate. Reaction R02164 (sdhA, sdhB, sdhC, sdhD, frdA, frdB, frdC, frdD), as in step 6 of reaction sequence 4.
7) Succinate <=> Succinyl-CoA. ATP + Succinate + CoA <=> ADP + Orthophosphate + Succinyl-CoA (R00405, EC 6.2.1.5). Catalysed by succinyl-CoA synthetase alpha subunit: sucD (ECED1_0698), sucD (ECED1_4774); succinyl-CoA synthetase beta subunit: sucC (ECED1_0697), sucC (ECED1_4773).
8) Succinyl-CoA <=> 2-Oxoglutarate. Reaction R01197. No gene is listed for this step.
9) 2-Oxoglutarate <=> Isocitrate. Isocitrate + NADP+ <=> 2-Oxoglutarate + CO2 + NADPH + H+ (R00267, EC 1.1.1.42). Catalysed by isocitrate dehydrogenase: icd (ECED1_1280).
10) Isocitrate <=> cis-Aconitate. Isocitrate <=> cis-Aconitate + H2O (R01900, EC 4.2.1.3). Catalysed by aconitate hydratase 2 / 2-methylisocitrate dehydratase: acnB.
11) cis-Aconitate <=> Citrate. Citrate <=> cis-Aconitate + H2O (R01325, EC 4.2.1.3). Catalysed by aconitate hydratase 2 / 2-methylisocitrate dehydratase: acnB.
12) Citrate <=> (3S)-Citryl-CoA. Reaction R01322. No gene is listed for this step.
13) (3S)-Citryl-CoA <=> Oxaloacetate + Acetyl-CoA. Reaction R00354. No gene is listed for this step.

Reaction sequence 12 (genes listed for only part of it)
1) L-Lysine <=> 5-Aminopentanamide. Reaction R00449. No gene is listed for this step.
2) 5-Aminopentanamide <=> 5-Aminopentanoate. Reaction R02273. No gene is listed for this step.
3) 5-Aminopentanoate <=> 5-Oxopentanoate. Reaction R02274 (gabT), as in step 4 of reaction sequence 2.
4) 5-Oxopentanoate <=> Glutarate. Reaction R02401 (gabD), as in step 5 of reaction sequence 2.
5) Glutarate + 2-Oxoglutarate <=> (S)-2-Hydroxyglutarate + Succinate. Reaction R12216 (ygaT), as in step 6 of reaction sequence 2.
6) (S)-2-Hydroxyglutarate <=> 2-Oxoglutarate. Reaction R12217 (ygaF), as in step 7 of reaction sequence 2.
7) From the product of step 4: Glutarate <=> Glutaryl-CoA. Reaction R13035. No gene is listed for this step.
8) Glutaryl-CoA <=> Crotonoyl-CoA. Reaction R02488. No gene is listed for this step.
9) Crotonoyl-CoA <=> (S)-3-Hydroxybutanoyl-CoA. (S)-3-Hydroxybutanoyl-CoA <=> Crotonoyl-CoA + H2O (R03026, EC 4.2.1.17). Catalysed by 3-hydroxyacyl-CoA dehydrogenase / enoyl-CoA hydratase / 3-hydroxybutyryl-CoA epimerase: yfcX (ECED1_2804); 3-hydroxyacyl-CoA dehydrogenase / enoyl-CoA hydratase / 3-hydroxybutyryl-CoA epimerase / enoyl-CoA isomerase: fadB (ECED1_4548).
10) (S)-3-Hydroxybutanoyl-CoA <=> Acetoacetyl-CoA. (S)-3-Hydroxybutanoyl-CoA + NAD+ <=> Acetoacetyl-CoA + NADH + H+ (R01975, EC 1.1.1.35). Catalysed by 3-hydroxyacyl-CoA dehydrogenase / enoyl-CoA hydratase / 3-hydroxybutyryl-CoA epimerase: yfcX; 3-hydroxyacyl-CoA dehydrogenase / enoyl-CoA hydratase / 3-hydroxybutyryl-CoA epimerase / enoyl-CoA isomerase: fadB.
11) Acetoacetyl-CoA <=> Acetyl-CoA. 2 Acetyl-CoA <=> CoA + Acetoacetyl-CoA (R00238, EC 2.3.1.16, 2.3.1.9). Catalysed by acetyl-CoA C-acetyltransferase: atoB (ECED1_2691), yqeF (ECED1_3301); acetyl-CoA acyltransferase: yfcY (ECED1_2805), fadA (ECED1_4547).

Reaction sequence 13 (genes listed for only part of it)
1) D-Ribulose 5-phosphate + Formaldehyde <=> D-arabino-Hex-3-ulose 6-phosphate. Reaction R05338. No gene is listed for this step.
2) D-arabino-Hex-3-ulose 6-phosphate <=> D-Fructose 6-phosphate (R05339, EC 5.3.1.27). Catalysed by 6-phospho-3-hexuloisomerase: conserved hypothetical protein (ECED1_4515).
3) D-Fructose 6-phosphate <=> D-Fructose 1,6-bisphosphate. ATP + D-Fructose 6-phosphate <=> ADP + D-Fructose 1,6-bisphosphate (R00756, EC 2.7.1.11). Catalysed by 6-phosphofructokinase 1: pfkA (ECED1_4618); 6-phosphofructokinase 2: pfkB (ECED1_1926).
4) D-Fructose 1,6-bisphosphate <=> D-Glyceraldehyde 3-phosphate. Reaction R01068 (fbaA, ECED1_4343, ECED1_4344), as in step 5 of reaction sequence 10.

Further reactions
Acetyl-CoA <=> Malonyl-CoA. ATP + Acetyl-CoA + HCO3- <=> ADP + Orthophosphate + Malonyl-CoA (R00742, EC 6.4.1.2). Catalysed by acetyl-CoA carboxylase, biotin carboxylase subunit: accC (ECED1_3907); acetyl-CoA carboxylase carboxyl transferase subunit alpha: accA (ECED1_0191); acetyl-CoA carboxylase carboxyl transferase subunit beta: accD (ECED1_2780); acetyl-CoA carboxylase biotin carboxyl carrier protein: accB (ECED1_3906).
3-Hydroxypropionyl-CoA <=> Propenoyl-CoA. 3-Hydroxypropionyl-CoA <=> Propenoyl-CoA + H2O (R03045, EC 4.2.1.17). Catalysed by 3-hydroxyacyl-CoA dehydrogenase / enoyl-CoA hydratase / 3-hydroxybutyryl-CoA epimerase: yfcX; 3-hydroxyacyl-CoA dehydrogenase / enoyl-CoA hydratase / 3-hydroxybutyryl-CoA epimerase / enoyl-CoA isomerase: fadB.
Propenoyl-CoA <=> Propanoyl-CoA. Propanoyl-CoA + NADP+ <=> Propenoyl-CoA + NADPH + H+ (R00919, EC 1.3.1.-). Catalysed by acrylyl-CoA reductase (NADPH): yhdH (ECED1_3904).
Oxaloacetate + Acetyl-CoA <=> Citrate. Citrate + CoA <=> Acetyl-CoA + H2O + Oxaloacetate (R00351, EC 2.3.3.1, 2.3.3.5). Catalysed by citrate synthase: gltA (ECED1_0689); 2-methylcitrate synthase: prpC.
Isocitrate <=> Oxalosuccinate. Isocitrate + NADP+ <=> Oxalosuccinate + NADPH + H+ (R01899, EC 1.1.1.42). Catalysed by isocitrate dehydrogenase: icd.
Oxalosuccinate <=> 2-Oxoglutarate. Oxalosuccinate <=> 2-Oxoglutarate + CO2 (R00268, EC 1.1.1.42). Catalysed by isocitrate dehydrogenase: icd.
2-Oxoglutarate <=> L-Glutamate. L-Glutamate + NADP+ + H2O <=> 2-Oxoglutarate + Ammonia + NADPH + H+ (R00248, EC 1.4.1.13, 1.4.1.4). Catalysed by glutamate dehydrogenase (NADP+): gdhA (ECED1_1962); glutamate synthase (NADPH) large chain: gltB (ECED1_3870); glutamate synthase (NADPH) small chain: gltD (ECED1_3871).
L-Lysine <=> D-Lysine (R00460, EC 5.1.1.10). Catalysed by amino-acid racemase: ygeA (ECED1_3297).
2-Oxoadipate <=> (R)-2-Hydroxyglutarate. 2-Oxoadipate + Oxygen <=> (R)-2-Hydroxyglutarate + CO2 (R13011, EC 1.13.11.93). Catalysed by 2-oxoadipate dioxygenase/decarboxylase: ydcJ (ECED1_1579).
(R)-2-Hydroxyglutarate <=> 2-Oxoglutarate (R13036, EC 1.1.-.-). Catalysed by (R)-2-hydroxyglutarate dehydrogenase: ydiJ (ECED1_1886).
Glycine <=> L-Serine. 5,10-Methylenetetrahydrofolate + Glycine + H2O <=> Tetrahydrofolate + L-Serine (R00945, EC 2.1.2.1). Catalysed by glycine hydroxymethyltransferase: glyA (ECED1_2978).
Hydroxypyruvate <=> D-Glycerate. D-Glycerate + NAD+ <=> Hydroxypyruvate + NADH + H+ (R01388, EC 1.1.1.81). Catalysed by glyoxylate/hydroxypyruvate/2-ketogluconate reductase: tiaE (ECED1_4238); glyoxylate/hydroxypyruvate reductase: ycdW (ECED1_1177).
D-Glycerate <=> 2-Phospho-D-glycerate. D-Glycerate + ATP <=> 2-Phospho-D-glycerate + ADP (R08572, EC 2.7.1.165). Catalysed by glycerate 2-kinase: glxK (ECED1_0533), garK (ECED1_3785).
2-Phospho-D-glycerate <=> Phosphoenolpyruvate. 2-Phospho-D-glycerate <=> Phosphoenolpyruvate + H2O (R00658, EC 4.2.1.11). Catalysed by enolase 1/2/3: eno (ECED1_3232).
5-Carboxy-2-pentenoyl-CoA <=> (3S)-3-Hydroxyadipyl-CoA. 5-Carboxy-2-pentenoyl-CoA + H2O <=> (3S)-3-Hydroxyadipyl-CoA (R06942, EC 4.2.1.17). Catalysed by 3-hydroxyacyl-CoA dehydrogenase / enoyl-CoA hydratase / 3-hydroxybutyryl-CoA epimerase: yfcX; 3-hydroxyacyl-CoA dehydrogenase / enoyl-CoA hydratase / 3-hydroxybutyryl-CoA epimerase / enoyl-CoA isomerase: fadB.
(3S)-3-Hydroxyadipyl-CoA <=> 3-Oxoadipyl-CoA. (3S)-3-Hydroxyadipyl-CoA + NAD+ <=> 3-Oxoadipyl-CoA + NADH + H+ (R06941, EC 1.1.1.35). Catalysed by 3-hydroxyacyl-CoA dehydrogenase / enoyl-CoA hydratase / 3-hydroxybutyryl-CoA epimerase: yfcX; 3-hydroxyacyl-CoA dehydrogenase / enoyl-CoA hydratase / 3-hydroxybutyryl-CoA epimerase / enoyl-CoA isomerase: fadB.
3-Oxoadipyl-CoA <=> Succinyl-CoA. Succinyl-CoA + Acetyl-CoA <=> CoA + 3-Oxoadipyl-CoA (R00829, EC 2.3.1.16). Catalysed by acetyl-CoA acyltransferase: yfcY, fadA.
Acetate <=> Acetyl-CoA. ATP + Acetate + CoA <=> AMP + Diphosphate + Acetyl-CoA (R00235, EC 6.2.1.1). Catalysed by acetyl-CoA synthetase: acs (ECED1_4797).
CO2 <=> Formate. CO2 + Hydrogen <=> Formate (R12754, EC 1.17.98.5). Catalysed by formate dehydrogenase (hydrogenase) / hydrogen-dependent carbon dioxide reductase: fdhF (ECED1_4812).
10-Formyltetrahydrofolate <=> 5,10-Methenyltetrahydrofolate. 5,10-Methenyltetrahydrofolate + H2O <=> 10-Formyltetrahydrofolate + H+ (R01655, EC 3.5.4.9). Catalysed by methylenetetrahydrofolate dehydrogenase (NADP+) / methenyltetrahydrofolate cyclohydrolase: folD (ECED1_0549).
5,10-Methenyltetrahydrofolate <=> 5,10-Methylenetetrahydrofolate. 5,10-Methylenetetrahydrofolate + NADP+ <=> 5,10-Methenyltetrahydrofolate + NADPH (R01220, EC 1.5.1.5). Catalysed by methylenetetrahydrofolate dehydrogenase (NADP+) / methenyltetrahydrofolate cyclohydrolase: folD.
5,10-Methylenetetrahydrofolate <=> 5-Methyltetrahydrofolate. 5-Methyltetrahydrofolate + NAD+ <=> 5,10-Methylenetetrahydrofolate + NADH + H+ (R07168, EC 1.5.1.54). Catalysed by methylenetetrahydrofolate reductase (NADH): metF (ECED1_4647).
(2R)-3-Sulfolactate <=> 3-Sulfopyruvate. (2R)-3-Sulfolactate + NAD+ <=> 3-Sulfopyruvate + NADH + H+ (R07136, EC 1.1.1.37). Catalysed by malate dehydrogenase: mdh.
D-Galactonate <=> 2-Dehydro-3-deoxy-D-galactonate. D-Galactonate <=> 2-Dehydro-3-deoxy-D-galactonate + H2O (R03033, EC 4.2.1.6). Catalysed by galactonate dehydratase: dgoD (ECED1_4383).
L-Aspartate <=> 4-Phospho-L-aspartate. ATP + L-Aspartate <=> ADP + 4-Phospho-L-aspartate (R00480, EC 2.7.2.4). Catalysed by aspartate kinase: lysC (ECED1_4739); bifunctional aspartokinase / homoserine dehydrogenase 1: thrA (ECED1_0001); bifunctional aspartokinase / homoserine dehydrogenase 2: metL (ECED1_4643).
4-Phospho-L-aspartate <=> L-Aspartate 4-semialdehyde. L-Aspartate 4-semialdehyde + Orthophosphate + NADP+ <=> 4-Phospho-L-aspartate + NADPH + H+ (R02291, EC 1.2.1.11). Catalysed by aspartate-semialdehyde dehydrogenase: asd (ECED1_4108).
3-Oxopropanoate <=> Acetyl-CoA. 3-Oxopropanoate + CoA + NAD+ <=> Acetyl-CoA + CO2 + NADH + H+ (R00705, EC 1.2.1.18, 1.2.1.27). Catalysed by malonate-semialdehyde dehydrogenase (acetylating) / methylmalonate-semialdehyde dehydrogenase: ECED1_0300.
3-Oxopropanoate <=> Acetyl-CoA. 3-Oxopropanoate + CoA + NADP+ <=> Acetyl-CoA + CO2 + NADPH + H+ (R00706, EC 1.2.1.18). Catalysed by malonate-semialdehyde dehydrogenase (acetylating) / methylmalonate-semialdehyde dehydrogenase: ECED1_0300.
6-Phospho-D-gluconate <=> 2-Dehydro-3-deoxy-6-phospho-D-gluconate. 6-Phospho-D-gluconate <=> 2-Dehydro-3-deoxy-6-phospho-D-gluconate + H2O (R02036, EC 4.2.1.12). Catalysed by phosphogluconate dehydratase: edd (ECED1_2056).
Oxaloacetate <=> Phosphoenolpyruvate. ATP + Oxaloacetate <=> ADP + Phosphoenolpyruvate + CO2 (R00341, EC 4.1.1.49). Catalysed by phosphoenolpyruvate carboxykinase (ATP): pck (ECED1_4063).
(S)-Malate <=> Pyruvate + CO2. (S)-Malate + NADP+ <=> Pyruvate + CO2 + NADPH + H+ (R00216, EC 1.1.1.40). Catalysed by malate dehydrogenase (oxaloacetate-decarboxylating)(NADP+): maeB (ECED1_2896).
Acetaldehyde <=> Acetate. Acetaldehyde + NADP+ + H2O <=> Acetate + NADPH + H+ (R00711, EC 1.2.1.-). Catalysed by aldehyde dehydrogenase: aldB (ECED1_4273).
Ethylene glycol <=> Glycolaldehyde. Ethylene glycol + NAD+ <=> Glycolaldehyde + NADH + H+ (R01781, EC 1.1.1.77). Catalysed by lactaldehyde reductase: fucO (ECED1_3252).
Glycolaldehyde <=> Glycolate. Glycolaldehyde + NAD+ + H2O <=> Glycolate + NADH + H+ (R01333, EC 1.2.1.21). Catalysed by lactaldehyde dehydrogenase / glycolaldehyde dehydrogenase: aldA (ECED1_1573).
Glycolate <=> Glyoxylate. Glycolate + NADP+ <=> Glyoxylate + NADPH + H+ (R00465, EC 1.1.1.79). Catalysed by glyoxylate/hydroxypyruvate/2-ketogluconate reductase: tiaE; glyoxylate/hydroxypyruvate reductase: ycdW.
Glycolate <=> Glyoxylate. Glycolate + Oxygen <=> Glyoxylate + Hydrogen peroxide (R00475, EC 1.1.3.15). Catalysed by glycolate dehydrogenase FAD-linked subunit: glcD (ECED1_3622); glycolate dehydrogenase FAD-binding subunit: glcE (ECED1_3621).
Glycolate <=> Glyoxylate. Glycolate + Acceptor <=> Glyoxylate + Reduced acceptor (R00476, EC 1.1.99.14). Catalysed by glycolate dehydrogenase FAD-linked subunit: glcD; glycolate dehydrogenase FAD-binding subunit: glcE.
Succinate + 2-Hydroxy-2,4-pentadienoate <=> 2-Hydroxy-6-oxonona-2,4-diene-1,9-dioate. 2-Hydroxy-2,4-pentadienoate + Succinate <=> 2-Hydroxy-6-oxonona-2,4-diene-1,9-dioate + H2O (R02603, EC 3.7.1.14). Catalysed by 2-hydroxy-6-oxonona-2,4-dienedioate hydrolase: mhpC.
(S)-Malate <=> Glyoxylate. (S)-Malate + CoA <=> Acetyl-CoA + H2O + Glyoxylate (R00472, EC 2.3.3.9). Catalysed by malate synthase: glcB (ECED1_3618), aceB (ECED1_4721).
Pyruvate <=> Phosphoenolpyruvate. ATP + Pyruvate <=> ADP + Phosphoenolpyruvate (R00200, EC 2.7.1.40). Catalysed by pyruvate kinase: pykF (ECED1_1875), pykA (ECED1_2059).
Pyruvate <=> Acetyl-CoA. Pyruvate + CoA + NAD+ <=> Acetyl-CoA + CO2 + NADH + H+ (R00209, EC 1.2.1.104). Catalysed by pyruvate dehydrogenase E1 component: aceE (ECED1_0118); dihydrolipoyl dehydrogenase: lpd (ECED1_0120), ECED1_4772; pyruvate dehydrogenase E2 component (dihydrolipoyllysine-residue acetyltransferase): aceF (ECED1_0119).
Pyruvate <=> Acetyl-CoA. Acetyl-CoA + Formate <=> CoA + Pyruvate (R00212, EC 2.3.1.54). Catalysed by formate C-acetyltransferase: pflB (ECED1_0930), tdcE (ECED1_3779).
Succinate semialdehyde <=> Succinate. Succinate semialdehyde + NAD+ + H2O <=> Succinate + NADH + H+ (R00713, EC 1.2.1.16, 1.2.1.24). Catalysed by succinate-semialdehyde dehydrogenase / glutarate-semialdehyde dehydrogenase: gabD; succinate-semialdehyde dehydrogenase: yneI (ECED1_1654).
Succinate semialdehyde <=> Succinate. Succinate semialdehyde + NADP+ + H2O <=> Succinate + NADPH + H+ (R00714, EC 1.2.1.16, 1.2.1.79). Catalysed by succinate-semialdehyde dehydrogenase / glutarate-semialdehyde dehydrogenase: gabD; succinate-semialdehyde dehydrogenase: yneI.
L-Glutamate <=> L-Glutamine. 2 L-Glutamate + NADP+ <=> L-Glutamine + 2-Oxoglutarate + NADPH + H+ (R00114, EC 1.4.1.13). Catalysed by glutamate synthase (NADPH) large chain: gltB; glutamate synthase (NADPH) small chain: gltD.
2-Oxoglutarate <=> Succinyl-CoA. 2-Oxoglutarate + CoA + NAD+ <=> Succinyl-CoA + CO2 + NADH + H+ (R08549, EC 1.2.1.105). Catalysed by 2-oxoglutarate dehydrogenase E1 component: sucA (ECED1_0695); dihydrolipoyl dehydrogenase: lpd, ECED1_4772; 2-oxoglutarate dehydrogenase E2 component (dihydrolipoamide succinyltransferase): sucB (ECED1_0696), sucB (ECED1_4771).
L-Glutamate <=> 4-Aminobutanoate. L-Glutamate <=> 4-Aminobutanoate + CO2 (R00261, EC 4.1.1.15). Catalysed by glutamate decarboxylase: gadB (ECED1_1639), gadA (ECED1_4195).
4-Aminobutanoate <=> Succinate semialdehyde. 4-Aminobutanoate + 2-Oxoglutarate <=> Succinate semialdehyde + L-Glutamate (R01648, EC 2.6.1.19). Catalysed by 4-aminobutyrate aminotransferase / (S)-3-amino-2-methylpropionate transaminase / 5-aminovalerate transaminase: gabT.
L-Glutamate <=> L-Glutamyl-tRNA(Glu). tRNA(Glu) + L-Glutamate + ATP <=> L-Glutamyl-tRNA(Glu) + Diphosphate + AMP (R05578, EC 6.1.1.17). Catalysed by glutamyl-tRNA synthetase: gltX (ECED1_2847).

The pathway described above: Microbial metabolism in diverse environments - Escherichia coli O81 ED1a (commensal)
KEGG pathway ecq01120
Class: Pathway map
